Lactobacillus reuteri strain 601g (Tjmoutinho/Lactobacillus): Nicotinate and nicotinamide metabolism
Organism: Limosilactobacillus reuteri
9 reactions and 7 genes.
The model file names no subsystems; reactions are grouped by the subsystem or pathway that their identifiers have in BiGG, VMH, KEGG or MetaCyc, so a group may be only a fragment of its pathway.

reaction | equation | compartment | EC | gene rule | PMID
rxn01646_c: N-Ribosylnicotinamide:orthophosphate ribosyltransferase | Phosphate + N-Ribosylnicotinamide <=> H+ + Nicotinamide + Ribose 1-phosphate | cytosol | 2.4.2.1 | 1598_._320_._peg_._553 | -
rxn01647_c: Nicotinate D-ribonucleoside:orthophosphate ribosyltransferase | Phosphate + Nicotinate D-ribonucleoside <=> H+ + Niacin + Ribose 1-phosphate | cytosol | 2.4.2.1 | 1598_._320_._peg_._553 | -
rxn01265_c: Nicotinate D-ribonucleotide:diphosphate phosphoribosyltransferase | PPi + Nicotinate ribonucleotide <=> PRPP + Niacin | cytosol | 2.4.2.11 | 1598_._320_._peg_._1841 | -
rxn02402_c: Nicotinate-nucleotide:pyrophosphate phosphoribosyltransferase (carboxylating) | H+ + PRPP + Quinolinate => CO2 + PPi + Nicotinate ribonucleotide | cytosol | 2.4.2.19 | 1598_._320_._peg_._947 | -
rxn02155_c: ATP:nicotinamide-nucleotide adenylyltransferase | ATP + Nicotinate ribonucleotide <=> PPi + Deamido-NAD | cytosol | 2.7.7.1, 2.7.7.18 | 1598_._320_._peg_._2170 or 1598_._320_._peg_._2170 | -
rxn00138_c: deamido-NAD+:ammonia ligase (AMP-forming) | ATP + NH3 + Deamido-NAD => NAD + PPi + AMP + 2 H+ | cytosol | 6.3.1.5, 6.3.5.1 | 1598_._320_._peg_._1842 | -
rxn01671_c: ATP:N-ribosylnicotinamide 5'-phosphotransferase | ATP + N-Ribosylnicotinamide <=> ADP + H+ + Nicotinamide ribonucleotide | cytosol | 2.7.1.22 | 1598_._320_._peg_._1319 | -
rxn00105_c: ATP:nicotinamide-nucleotide adenylyltransferase | ATP + Nicotinamide ribonucleotide <=> NAD + PPi | cytosol | 2.7.7.1, 2.7.7.18 | 1598_._320_._peg_._2170 | -
rxn00077_c: ATP:NAD+ 2'-phosphotransferase | ATP + NAD <=> NADP + ADP + H+ | cytosol | 2.7.1.23 | 1598_._320_._peg_._2267 | -

Genes: 1598_._320_._peg_._947, 1598_._320_._peg_._2170, 1598_._320_._peg_._553, 1598_._320_._peg_._1841, 1598_._320_._peg_._1319, 1598_._320_._peg_._2267, 1598_._320_._peg_._1842